# Cardiolipin Biosynthesis CL(14:0/16:0/16:0/22:1(9Z)) (PW008967)

Organism: Saccharomyces cerevisiae S288C
Source: YMDB

## Reactions of these enzymes among the pathway's metabolites
1. PA(14:0/16:0) + Hydrogen Ion + Cytidine triphosphate => Pyrophosphate + CDP-DG(14:0/16:0); enzyme: Phosphatidate cytidylyltransferase (CDS1), Phosphatidate cytidylyltransferase, mitochondrial (TAM41)
2. CDP-DG(14:0/16:0) + Glycerol 3-phosphate => PGP(14:0/16:0) + Hydrogen Ion + Cytidine monophosphate; enzyme: CDP-diacylglycerol--glycerol-3-phosphate 3-phosphatidyltransferase (PGS1)
3. PGP(14:0/16:0) + Water => Phosphate + PG(14:0/16:0); enzyme: Phosphatidylglycerophosphatase GEP4, mitochondrial (GEP4)
4. PG(14:0/16:0) + CDP-DG(16:0/22:1(9Z)) => Cytidine monophosphate + Hydrogen Ion + CL(14:0/16:0/16:0/22:1(9Z)); enzyme: Cardiolipin synthase (CRD1)
5. CL(14:0/16:0/16:0/22:1(9Z)) => 1-MLCL(0:0/14:0/16:0/16:0); enzyme: Cld1p (N1P9W4)
6. 2-MLCL(14:0/16:0/16:0/0:0) => CL(14:0/16:0/16:0/22:1(9Z)); enzyme: Taz1p (N1NWI7)

## Proteins
Probable 1-acyl-sn-glycerol-3-phosphate acyltransferase (SLC1, YDL052C, P33333); Glycerol-3-phosphate O-acyltransferase 1 (GPT1, YBL011W, P32784); Glycerol-3-phosphate O-acyltransferase 2 (GPT2, YKR067W, P36148); Lysophospholipid acyltransferase (ALE1, YOR175C, Q08548); CDP-diacylglycerol--glycerol-3-phosphate 3-phosphatidyltransferase (PGS1, YCL004W, P25578); Phosphatidate cytidylyltransferase (CDS1, YBR029C, P38221); Cardiolipin synthase (CRD1, YDL142C, Q07560); Lipase 5 (TGL5, YOR081C, Q12043); Lipase 4 (TGL4, YKR089C, P36165); Phosphatidylglycerophosphatase GEP4, mitochondrial (GEP4, YHR100C, P38812); Taz1p (N1NWI7); Cld1p (N1P9W4); Mitochondrial distribution and morphology protein 35 (MDM35, YKL053C-A, O60200); Mitochondrial distribution and morphology protein 10 (MDM10, YAL010C, P18409); Maintenance of mitochondrial morphology protein 1 (MMM1, YLL006W, P41800); Mitochondrial distribution and morphology protein 34 (MDM34, YGL219C, P53083); Phosphatidate cytidylyltransferase, mitochondrial (TAM41, YGR046W, P53230); Protein UPS1, mitochondrial (UPS1, YLR193C, Q05776); Lysophosphatidic acid:oleoyl-CoA acyltransferase 1 (LOA1, YPR139C, Q06508); Mitochondrial distribution and morphology protein 12 (MDM12, YOL009C, Q92328)

## Metabolites
Coenzyme A; Glycerol 3-phosphate; Pyrophosphate; LPA(16:0/0:0); Cytidine triphosphate; Palmityl-CoA; Dihydroxyacetone phosphate; Cytidine monophosphate; NADPH; NADP; hexadec-2-enoyl-CoA; palmitoyl-CoA; hydron; water; phosphate; PA(16:0/16:1(9Z)); CL(14:0/16:0/16:0/22:1(9Z)); 1-MLCL(0:0/14:0/16:0/16:0); 2-MLCL(14:0/16:0/16:0/0:0); CDP-DG(14:0/16:0); CDP-DG(16:0/22:1(9Z)); PA(14:0/16:0); PGP(14:0/16:0); PG(14:0/16:0); Glycerone phosphate